Tryptophan metabolism in Singulisphaera acidiphila (strain ATCC BAA-1392 / DSM 18658 / VKM B-2454 / MOB10)
Subsystem of Path2Models BMID000000142412, a genome-scale metabolic model of Singulisphaera acidiphila (strain ATCC BAA-1392 / DSM 18658 / VKM B-2454 / MOB10). It holds 15 reactions and 9 genes.
The model assigns no subsystems; reactions are grouped by the KEGG pathway of their KEGG reaction, so a group may be only a fragment of its pathway. Arrows are two-way because the pipeline did not curate directions.

1. (S)-3-Hydroxybutanoyl-CoA hydro-lyase, EC 4.2.1.-, 4.2.1.116, 4.2.1.17, 4.2.1.55
   H2O + crotonoyl-CoA(4-) <-> (S)-3-hydroxybutanoyl-CoA(4-)  (intracellular)
   Genes: Sinac_3405
   KEGG R03026

2. (S)-3-Hydroxybutanoyl-CoA:NAD+ oxidoreductase, EC 1.1.1.157, 1.1.1.211, 1.1.1.35
   H(+) + NADH(2-) + acetoacetyl-CoA(4-) <-> (S)-3-hydroxybutanoyl-CoA(4-) + NAD(+)  (intracellular)
   Genes: Sinac_3405
   KEGG R01975

3. 2-oxoadipate dehydrogenase complex, EC 1.2.1.52, 1.2.4.2, 1.8.1.4, 2.3.1.61
   CoA + 2-oxoadipate(2-) + NAD(+) <-> NADH(2-) + CO(2) + glutaryl-CoA(5-)  (intracellular)
   Genes: Sinac_6536
   KEGG R01933

4. 3-(indol-3-yl)pyruvate carboxy-lyase [(2-indol-3-yl)acetaldehyde-forming], EC 4.1.1.43, 4.1.1.74
   H(+) + 3-(indol-3-yl)pyruvate <-> CO(2) + indole-3-acetaldehyde  (intracellular)
   Genes: Sinac_1424 or Sinac_4803
   KEGG R01974

5. Tryptamine:oxygen oxidoreductase(deaminating), EC 1.4.3.21, 1.4.3.22, 1.4.3.4
   H(+) + H2O + dioxygen + tryptaminium <-> H(+) + NH4(+) + hydrogen peroxide + indole-3-acetaldehyde  (intracellular)
   Genes: Sinac_0279
   KEGG R02173

6. 5-Hydroxykynurenamine:oxygen oxidoreductase(deaminating)(flavin-containing), EC 1.4.3.4
   H2O + 5-hydroxykynurenamine + dioxygen <-> NH4(+) + H2O + hydrogen peroxide + quinoline-4,6-diol  (intracellular)
   Genes: Sinac_0279
   KEGG R04908

7. L-tryptophan indole-lyase (deaminating; pyruvate-forming), EC 4.1.99.1
   H2O + L-tryptophan zwitterion <-> NH4(+) + pyruvate + indole  (intracellular)
   Genes: Sinac_1688
   KEGG R00673

8. 3-Hydroxykynurenamine:oxygen oxidoreductase(deaminating)(flavin-containing), EC 1.4.3.4
   dioxygen + 3-Hydroxykynurenamine <-> NH4(+) + hydrogen peroxide + quinoline-4,8-diol  (intracellular)
   Genes: Sinac_0279
   KEGG R04907

9. 5-Hydroxytryptamine:oxygen oxidoreductase(deaminating)(flavin-containing), EC 1.4.3.21, 1.4.3.22, 1.4.3.4
   H(+) + H2O + serotonin + dioxygen <-> H(+) + (5-hydroxyindol-3-yl)acetaldehyde + NH4(+) + hydrogen peroxide  (intracellular)
   Genes: Sinac_0279
   KEGG R02908

10. Acetyl-CoA:acetyl-CoA C-acetyltransferase, EC 2.3.1.16, 2.3.1.9
   CoA + acetoacetyl-CoA(4-) <-> 2 acetyl-CoA(4-)  (intracellular)
   Genes: Sinac_6120
   KEGG R00238

11. substrate,reduced-flaboprotein:oxygen oxidoreductase (RH-hydroxylating or -epoxidizing), EC 1.14.14.1
   H2O + an oxidized flavoprotein + 6-hydroxymelatonin <-> melatonin + a reduced flavoprotein + dioxygen  (intracellular)
   Genes: Sinac_6636
   KEGG R03629

12. melatonin:oxygen 2,3-dioxygenase (indole-decyclizing), EC 1.13.11.42, 1.13.11.52
   melatonin + dioxygen <-> N1-acetyl-N2-formyl-5-methoxykynuramine  (intracellular)
   Genes: Sinac_2518
   KEGG R03628

13. L-tryptophan:oxygen 2,3-oxidoreductase (decyclizing), EC 1.13.11.11, 1.13.11.52
   dioxygen + L-tryptophan zwitterion <-> N-formyl-L-kynurenine zwitterion  (intracellular)
   Genes: Sinac_2518
   KEGG R00678

14. 5-hydroxytryptamine:oxygen 2,3-dioxygenase (indole-decyclizing), EC 1.13.11.42, 1.13.11.52
   Formyl-5-hydroxykynurenamine <-> serotonin + dioxygen  (intracellular)
   Genes: Sinac_2518
   KEGG R02909

15. 5-hydroxy-L-tryptophan:oxygen 2,3-dioxygenase (indole-decyclizing), EC 1.13.11.42, 1.13.11.52
   dioxygen + 5-hydroxy-L-tryptophan zwitterion <-> 5-hydroxy-N-formylkynurenine  (intracellular)
   Genes: Sinac_2518
   KEGG R02702

Genes: Sinac_3405, Sinac_6120, Sinac_2518, Sinac_1424, Sinac_4803, Sinac_6636, Sinac_0279, Sinac_6536, Sinac_1688